Central Metabolism in an organism or community that the file does not name
Subsystem of 1475-2859-12-118-s6 (pvilaca/metabolicmodels), a genome-scale metabolic model of an organism or community that the file does not name. It holds 8 reactions and 11 genes.

1. acetaldehyde dehydrogenase (acetylating) (ACALD), EC 1.2.1.10
   Acetyl-CoA + H+ + NADH → Acetaldehyde + CoA + NAD+  (cytosol)
   Genes: CLJU_c16510 or CLJU_c16520 or CLJU_c11960

2. acetate kinase (ACKr), EC 2.7.2.1, 2.7.2.15
   Acetate + ATP ⇌ Acetyl phosphate + ADP  (cytosol)
   Genes: CLJU_c12780

3. phosphotransacetylase (PTAr), EC 2.3.1.8
   Acetyl-CoA + Phosphate ⇌ Acetyl phosphate + CoA  (cytosol)
   Genes: CLJU_c12770

4. acetaldehyde:ferredoxin oxidoreductase (AOR_CL)
   Acetate + ferredoxin (reduced form 4:2) + 3 H+ → Acetaldehyde + ferredoxin (oxidized form 4:2) + H2O  (cytosol)
   Genes: CLJU_c20210 or CLJU_c20110

5. mannose-6-phosphate isomerase (MAN6PI), EC 5.3.1.8
   D-Mannose 6-phosphate ⇌ D-Fructose 6-phosphate  (cytosol)
   Genes: CLJU_c39450

6. phosphopentomutase (PPM), EC 5.4.2, 5.4.2.2, 5.4.2.7
   alpha-D-Ribose 1-phosphate ⇌ alpha-D-Ribose 5-phosphate  (cytosol)
   Genes: CLJU_c18150

7. ribose-5-phosphate isomerase (RPI), EC 5.3.1.6
   alpha-D-Ribose 5-phosphate ⇌ D-Ribulose 5-phosphate  (cytosol)
   Genes: CLJU_c02310

8. ribulose 5-phosphate 3-epimerase (RPE), EC 5.1.3.1
   D-Ribulose 5-phosphate ⇌ D-Xylulose 5-phosphate  (cytosol)
   Genes: CLJU_c12640

Genes: CLJU_c16510, CLJU_c16520, CLJU_c11960, CLJU_c12780, CLJU_c20210, CLJU_c20110, CLJU_c39450, CLJU_c18150, CLJU_c12770, CLJU_c12640, CLJU_c02310